Escherichia coli (SysBioChalmers/MESBcourse): Glycerophospholipid Metabolism (part 1 of 2)
Organism: Escherichia coli
246 reactions and 24 genes.

1. acyl-(acyl carrier protein):phosphate acyltransferase (C12:0) (ACPPAT120)
   Dodecanoyl-ACP (n-C12:0ACP) + H+ + Phosphate -> acyl carrier protein + Dodecanoly-phosphate (n-C12:0)  (cytoplasm)
   Genes: ECD_01090 and ECD_01086

2. acyl-phosphate:glycerol-3-phosphate acyltransferase (C12:0) (APG3PAT120)
   Dodecanoly-phosphate (n-C12:0) + Glycerol 3-phosphate -> 1-dodecanoyl-sn-glycerol 3-phosphate + H+ + Phosphate  (cytoplasm)
   Genes: ECD_02929

3. 1-tetradecanoyl-sn-glycerol 3-phosphate O-acyltransferase (n-C12:0) (AGPAT120), EC 2.3.1.51
   1-dodecanoyl-sn-glycerol 3-phosphate + Dodecanoyl-ACP (n-C12:0ACP) -> acyl carrier protein + 1,2-didodecanoyl-sn-glycerol 3-phosphate  (cytoplasm)
   Genes: ECD_02890

4. CDP-diacylglycerol synthetase (n-C12:0) (DASYN120), EC 2.7.7.41
   CTP + H+ + 1,2-didodecanoyl-sn-glycerol 3-phosphate -> CDP-1,2-didodecanoylglycerol + Diphosphate  (cytoplasm)
   Genes: ECD_00173

5. CDP-Diacylglycerol pyrophostatase (n-C12:0) (CDAPPA120), EC 3.6.1.26
   CDP-1,2-didodecanoylglycerol + H2O -> CMP + 2 H+ + 1,2-didodecanoyl-sn-glycerol 3-phosphate  (cytoplasm)
   Genes: ECD_03803

6. Phosphatidate phosphatase (n-C12:0) (PAPA120)
   H2O + 1,2-didodecanoyl-sn-glycerol 3-phosphate -> 1,2-Diacyl-sn-glycerol (didodecanoyl, n-C12:0) + Phosphate  (cytoplasm)
   Genes: ECD_01255

7. diacylglycerol kinase (n-C12:0) (DAGK120)
   1,2-Diacyl-sn-glycerol (didodecanoyl, n-C12:0) + ATP -> ADP + H+ + 1,2-didodecanoyl-sn-glycerol 3-phosphate  (cytoplasm)
   Genes: ECD_03914

8. Phosphatidylglycerol synthase (n-C12:0) (PGSA120), EC 2.7.8.5
   CDP-1,2-didodecanoylglycerol + Glycerol 3-phosphate -> CMP + H+ + Phosphatidylglycerophosphate (didodecanoyl, n-C12:0)  (cytoplasm)
   Genes: ECD_01877

9. phosphatidylglycerol phosphate phosphatase (n-C14:0) (PGPP120), EC 3.1.3.27
   H2O + Phosphatidylglycerophosphate (didodecanoyl, n-C12:0) -> Phosphatidylglycerol (didodecanoyl, n-C12:0) + Phosphate  (cytoplasm)
   Genes: ECD_01255 or ECD_00366

10. Lysophospholipase L2 (acyltransferase, 2-acyl-glycerophosphoethanolamine, n-C12:0) (LPLIPAL2ATE120)
   2-Acyl-sn-glycero-3-phosphoethanolamine (n-C12:0) + Phosphatidylglycerol (didodecanoyl, n-C12:0) -> acyl phosphatidylglycerol (n-C12:0) + sn-Glycero-3-phosphoethanolamine  (cytoplasm)
   Genes: ECD_03704

11. Glycerophosphodiester phosphodiesterase (Glycerophosphoethanolamine) (GPDDA2), EC 3.1.4.2, 3.1.4.46
   sn-Glycero-3-phosphoethanolamine + H2O -> Ethanolamine + Glycerol 3-phosphate + H+  (cytoplasm)
   Genes: ECD_03298

12. acyl-phosphate:glycerol-3-phosphate acyltransferase (C14:0) (APG3PAT140)
   Glycerol 3-phosphate + Tetradecanoyl-phosphate (n-C14:0) -> 1-tetradecanoyl-sn-glycerol 3-phosphate + H+ + Phosphate  (cytoplasm)
   Genes: ECD_02929

13. 1-tetradecanoyl-sn-glycerol 3-phosphate O-acyltransferase (n-C14:0) (AGPAT140), EC 2.3.1.51
   1-tetradecanoyl-sn-glycerol 3-phosphate + Myristoyl-ACP (n-C14:0ACP) -> acyl carrier protein + 1,2-ditetradecanoyl-sn-glycerol 3-phosphate  (cytoplasm)
   Genes: ECD_02890

14. CDP-diacylglycerol synthetase (n-C14:0) (DASYN140), EC 2.7.7.41
   CTP + H+ + 1,2-ditetradecanoyl-sn-glycerol 3-phosphate -> CDP-1,2-ditetradecanoylglycerol + Diphosphate  (cytoplasm)
   Genes: ECD_00173

15. CDP-Diacylglycerol pyrophostatase (n-C14:0) (CDAPPA140), EC 3.6.1.26
   CDP-1,2-ditetradecanoylglycerol + H2O -> CMP + 2 H+ + 1,2-ditetradecanoyl-sn-glycerol 3-phosphate  (cytoplasm)
   Genes: ECD_03803

16. Phosphatidate phosphatase (n-C14:0) (PAPA140)
   H2O + 1,2-ditetradecanoyl-sn-glycerol 3-phosphate -> 1,2-Diacyl-sn-glycerol (ditetradecanoyl, n-C14:0) + Phosphate  (cytoplasm)
   Genes: ECD_01255

17. diacylglycerol kinase (n-C14:0) (DAGK140)
   1,2-Diacyl-sn-glycerol (ditetradecanoyl, n-C14:0) + ATP -> ADP + H+ + 1,2-ditetradecanoyl-sn-glycerol 3-phosphate  (cytoplasm)
   Genes: ECD_03914

18. Phosphatidylglycerol synthase (n-C14:0) (PGSA140)
   CDP-1,2-ditetradecanoylglycerol + Glycerol 3-phosphate -> CMP + H+ + Phosphatidylglycerophosphate (ditetradecanoyl, n-C14:0)  (cytoplasm)
   Genes: ECD_01877

19. phosphatidylglycerol phosphate phosphatase (n-C14:0) (PGPP140)
   H2O + Phosphatidylglycerophosphate (ditetradecanoyl, n-C14:0) -> Phosphatidylglycerol (ditetradecanoyl, n-C14:0) + Phosphate  (cytoplasm)
   Genes: ECD_01255 or ECD_00366

20. Lysophospholipase L2 (acyltransferase, 2-acyl-glycerophosphoethanolamine, n-C14:0) (LPLIPAL2ATE140)
   2-Acyl-sn-glycero-3-phosphoethanolamine (n-C14:0) + Phosphatidylglycerol (ditetradecanoyl, n-C14:0) -> acyl phosphatidylglycerol (n-C14:0) + sn-Glycero-3-phosphoethanolamine  (cytoplasm)
   Genes: ECD_03704

21. Lysophospholipase L2 (acyltransferase, 2-acyl-glycerophosphoglycerol, n-C14:0) (LPLIPAL2ATG140)
   2-Acyl-sn-glycero-3-phosphoglycerol (n-C14:0) + Phosphatidylglycerol (ditetradecanoyl, n-C14:0) -> acyl phosphatidylglycerol (n-C14:0) + Glycerophosphoglycerol  (cytoplasm)
   Genes: ECD_03704

22. Glycerophosphodiester phosphodiesterase (Glycerophosphoglycerol) (GPDDA4), EC 3.1.4.46
   Glycerophosphoglycerol + H2O -> Glycerol 3-phosphate + Glycerol + H+  (cytoplasm)
   Genes: ECD_03298

23. acyl-phosphate:glycerol-3-phosphate acyltransferase (C14:1) (APG3PAT141)
   Glycerol 3-phosphate + Tetradecanoyl-phosphate (n-C14:1) -> 1-tetradec-7-enoyl-sn-glycerol 3-phosphate + H+ + Phosphate  (cytoplasm)
   Genes: ECD_02929

24. 1-tetradec-7-enoyl-sn-glycerol 3-phosphate O-acyltransferase (n-C14:1) (AGPAT141), EC 2.3.1.51
   1-tetradec-7-enoyl-sn-glycerol 3-phosphate + cis-tetradec-7-enoyl-[acyl-carrier protein] (n-C14:1) -> acyl carrier protein + 1,2-ditetradec-7-enoyl-sn-glycerol 3-phosphate  (cytoplasm)
   Genes: ECD_02890

25. CDP-diacylglycerol synthetase (n-C14:1) (DASYN141), EC 2.7.7.41
   CTP + H+ + 1,2-ditetradec-7-enoyl-sn-glycerol 3-phosphate -> CDP-1,2-ditetradec-7-enoylglycerol + Diphosphate  (cytoplasm)
   Genes: ECD_00173

26. CDP-Diacylglycerol pyrophostatase (n-C14:1) (CDAPPA141), EC 3.6.1.26
   CDP-1,2-ditetradec-7-enoylglycerol + H2O -> CMP + 2 H+ + 1,2-ditetradec-7-enoyl-sn-glycerol 3-phosphate  (cytoplasm)
   Genes: ECD_03803

27. Phosphatidate phosphatase (n-C14:1) (PAPA141)
   H2O + 1,2-ditetradec-7-enoyl-sn-glycerol 3-phosphate -> 1,2-Diacyl-sn-glycerol (ditetradec-7-enoyl, n-C14:1) + Phosphate  (cytoplasm)
   Genes: ECD_01255

28. diacylglycerol kinase (n-C14:1) (DAGK141)
   1,2-Diacyl-sn-glycerol (ditetradec-7-enoyl, n-C14:1) + ATP -> ADP + H+ + 1,2-ditetradec-7-enoyl-sn-glycerol 3-phosphate  (cytoplasm)
   Genes: ECD_03914

29. Phosphatidylglycerol synthase (n-C14:1) (PGSA141)
   CDP-1,2-ditetradec-7-enoylglycerol + Glycerol 3-phosphate -> CMP + H+ + Phosphatidylglycerophosphate (ditetradec-7-enoyl, n-C14:1)  (cytoplasm)
   Genes: ECD_01877

30. phosphatidylglycerol phosphate phosphatase (n-C14:1) (PGPP141)
   H2O + Phosphatidylglycerophosphate (ditetradec-7-enoyl, n-C14:1) -> Phosphatidylglycerol (ditetradec-7-enoyl, n-C14:1) + Phosphate  (cytoplasm)
   Genes: ECD_01255 or ECD_00366

31. Lysophospholipase L2 (acyltransferase, 2-acyl-glycerophosphoethanolamine, n-C14:1) (LPLIPAL2ATE141)
   2-Acyl-sn-glycero-3-phosphoethanolamine (n-C14:1) + Phosphatidylglycerol (ditetradec-7-enoyl, n-C14:1) -> acyl phosphatidylglycerol (n-C14:1) + sn-Glycero-3-phosphoethanolamine  (cytoplasm)
   Genes: ECD_03704

32. Lysophospholipase L2 (acyltransferase, 2-acyl-glycerophosphoglycerol, n-C14:1) (LPLIPAL2ATG141)
   2-Acyl-sn-glycero-3-phosphoglycerol (n-C14:1) + Phosphatidylglycerol (ditetradec-7-enoyl, n-C14:1) -> acyl phosphatidylglycerol (n-C14:1) + Glycerophosphoglycerol  (cytoplasm)
   Genes: ECD_03704

33. Phosphatidylserine syntase (n-C14:1) (PSSA141)
   CDP-1,2-ditetradec-7-enoylglycerol + L-Serine -> CMP + H+ + phosphatidylserine (ditetradec-7-enoyl, n-C14:1)  (cytoplasm)
   Genes: ECD_02479

34. Phosphatidylserine decarboxylase (n-C14:1) (PSD141)
   H+ + phosphatidylserine (ditetradec-7-enoyl, n-C14:1) -> CO2 + phosphatidylethanolamine (ditetradec-7-enoyl, n-C14:1)  (cytoplasm)
   Genes: ECD_04030

35. acyl-phosphate:glycerol-3-phosphate acyltransferase (C16:0) (APG3PAT160)
   Glycerol 3-phosphate + Hexadecanoyl-phosphate (n-C16:0) -> 1-hexadecanoyl-sn-glycerol 3-phosphate + H+ + Phosphate  (cytoplasm)
   Genes: ECD_02929

36. 1-hexadecanoyl-sn-glycerol 3-phosphate O-acyltransferase (n-C16:0) (AGPAT160), EC 2.3.1.51
   1-hexadecanoyl-sn-glycerol 3-phosphate + Palmitoyl-ACP (n-C16:0ACP) -> acyl carrier protein + 1,2-dihexadecanoyl-sn-glycerol 3-phosphate  (cytoplasm)
   Genes: ECD_02890

37. CDP-diacylglycerol synthetase (n-C16:0) (DASYN160), EC 2.7.7.41
   CTP + H+ + 1,2-dihexadecanoyl-sn-glycerol 3-phosphate -> CDP-1,2-dihexadecanoylglycerol + Diphosphate  (cytoplasm)
   Genes: ECD_00173

38. CDP-Diacylglycerol pyrophostatase (n-C16:0) (CDAPPA160), EC 3.6.1.26
   CDP-1,2-dihexadecanoylglycerol + H2O -> CMP + 2 H+ + 1,2-dihexadecanoyl-sn-glycerol 3-phosphate  (cytoplasm)
   Genes: ECD_03803

39. Phosphatidate phosphatase (n-C16:0) (PAPA160), EC 3.1.3.4
   H2O + 1,2-dihexadecanoyl-sn-glycerol 3-phosphate -> 1,2-Diacyl-sn-glycerol (dihexadecanoyl, n-C16:0) + Phosphate  (cytoplasm)
   Genes: ECD_01255

40. diacylglycerol kinase (n-C16:0) (DAGK160), EC 2.7.1.107
   1,2-Diacyl-sn-glycerol (dihexadecanoyl, n-C16:0) + ATP -> ADP + H+ + 1,2-dihexadecanoyl-sn-glycerol 3-phosphate  (cytoplasm)
   Genes: ECD_03914

41. Phosphatidylglycerol synthase (n-C16:0) (PGSA160), EC 2.7.8.5
   CDP-1,2-dihexadecanoylglycerol + Glycerol 3-phosphate -> CMP + H+ + Phosphatidylglycerophosphate (dihexadecanoyl, n-C16:0)  (cytoplasm)
   Genes: ECD_01877

42. phosphatidylglycerol phosphate phosphatase (n-C16:0) (PGPP160), EC 3.1.3.27
   H2O + Phosphatidylglycerophosphate (dihexadecanoyl, n-C16:0) -> Phosphatidylglycerol (dihexadecanoyl, n-C16:0) + Phosphate  (cytoplasm)
   Genes: ECD_00366 or ECD_01255

43. Lysophospholipase L2 (acyltransferase, 2-acyl-glycerophosphoethanolamine, n-C16:0) (LPLIPAL2ATE160)
   2-Acyl-sn-glycero-3-phosphoethanolamine (n-C16:0) + Phosphatidylglycerol (dihexadecanoyl, n-C16:0) -> acyl phosphatidylglycerol (n-C16:0) + sn-Glycero-3-phosphoethanolamine  (cytoplasm)
   Genes: ECD_03704

44. Lysophospholipase L2 (acyltransferase, 2-acyl-glycerophosphoglycerol, n-C16:0) (LPLIPAL2ATG160)
   2-Acyl-sn-glycero-3-phosphoglycerol (n-C16:0) + Phosphatidylglycerol (dihexadecanoyl, n-C16:0) -> acyl phosphatidylglycerol (n-C16:0) + Glycerophosphoglycerol  (cytoplasm)
   Genes: ECD_03704

45. Phosphatidylserine syntase (n-C16:0) (PSSA160), EC 2.7.8.8
   CDP-1,2-dihexadecanoylglycerol + L-Serine -> CMP + H+ + phosphatidylserine (dihexadecanoyl, n-C16:0)  (cytoplasm)
   Genes: ECD_02479

46. Phosphatidylserine decarboxylase (n-C16:0) (PSD160), EC 4.1.1.65
   H+ + phosphatidylserine (dihexadecanoyl, n-C16:0) -> CO2 + phosphatidylethanolamine (dihexadecanoyl, n-C16:0)  (cytoplasm)
   Genes: ECD_04030

47. acyl-phosphate:glycerol-3-phosphate acyltransferase (C16:1) (APG3PAT161)
   Glycerol 3-phosphate + Hexadecanoyl-phosphate (n-C16:1) -> 1-hexadec-9-enoyl-sn-glycerol 3-phosphate + H+ + Phosphate  (cytoplasm)
   Genes: ECD_02929

48. 1-hexadec-7-enoyl-sn-glycerol 3-phosphate O-acyltransferase (n-C16:1) (AGPAT161), EC 2.3.1.51
   1-hexadec-9-enoyl-sn-glycerol 3-phosphate + cis-hexadec-9-enoyl-[acyl-carrier protein] (n-C16:1) -> acyl carrier protein + 1,2-dihexadec-9-enoyl-sn-glycerol 3-phosphate  (cytoplasm)
   Genes: ECD_02890

49. CDP-diacylglycerol synthetase (n-C16:1) (DASYN161), EC 2.7.7.41
   CTP + H+ + 1,2-dihexadec-9-enoyl-sn-glycerol 3-phosphate -> CDP-1,2-dihexadec-9-enoylglycerol + Diphosphate  (cytoplasm)
   Genes: ECD_00173

50. CDP-Diacylglycerol pyrophostatase (n-C16:1) (CDAPPA161), EC 3.6.1.26
   CDP-1,2-dihexadec-9-enoylglycerol + H2O -> CMP + 2 H+ + 1,2-dihexadec-9-enoyl-sn-glycerol 3-phosphate  (cytoplasm)
   Genes: ECD_03803

51. Phosphatidate phosphatase (n-C16:1) (PAPA161)
   H2O + 1,2-dihexadec-9-enoyl-sn-glycerol 3-phosphate -> 1,2-Diacyl-sn-glycerol (dihexadec-9-enoyl, n-C16:1) + Phosphate  (cytoplasm)
   Genes: ECD_01255

52. diacylglycerol kinase (n-C16:1) (DAGK161)
   1,2-Diacyl-sn-glycerol (dihexadec-9-enoyl, n-C16:1) + ATP -> ADP + H+ + 1,2-dihexadec-9-enoyl-sn-glycerol 3-phosphate  (cytoplasm)
   Genes: ECD_03914

53. Phosphatidylglycerol synthase (n-C16:1) (PGSA161), EC 2.7.8.5
   CDP-1,2-dihexadec-9-enoylglycerol + Glycerol 3-phosphate -> CMP + H+ + Phosphatidylglycerophosphate (dihexadec-9-enoyl, n-C16:1)  (cytoplasm)
   Genes: ECD_01877

54. phosphatidylglycerol phosphate phosphatase (n-C16:1) (PGPP161), EC 3.1.3.27
   H2O + Phosphatidylglycerophosphate (dihexadec-9-enoyl, n-C16:1) -> Phosphatidylglycerol (dihexadec-9-enoyl, n-C16:1) + Phosphate  (cytoplasm)
   Genes: ECD_01255 or ECD_00366

55. cyclopropane fatty acid synthase (Phosphatidylglycerol, n-C16:0) (CFAS160G), EC 2.1.1.79
   2 S-Adenosyl-L-methionine + Phosphatidylglycerol (dihexadec-9-enoyl, n-C16:1) -> 2 S-Adenosyl-L-homocysteine + cyclopropane phosphatidylglycerol (dihexadec-9,10-cyclo-anoyl, n-C16:0 cyclo) + 2 H+  (cytoplasm)
   Genes: ECD_01632

56. Lysophospholipase L2 (acyltransferase, 2-acyl-glycerophosphoethanolamine, n-C16:1) (LPLIPAL2ATE161)
   2-Acyl-sn-glycero-3-phosphoethanolamine (n-C16:1) + Phosphatidylglycerol (dihexadec-9-enoyl, n-C16:1) -> acyl phosphatidylglycerol (n-C16:1) + sn-Glycero-3-phosphoethanolamine  (cytoplasm)
   Genes: ECD_03704

57. Lysophospholipase L2 (acyltransferase, 2-acyl-glycerophosphoglycerol, n-C16:1) (LPLIPAL2ATG161)
   2-Acyl-sn-glycero-3-phosphoglycerol (n-C16:1) + Phosphatidylglycerol (dihexadec-9-enoyl, n-C16:1) -> acyl phosphatidylglycerol (n-C16:1) + Glycerophosphoglycerol  (cytoplasm)
   Genes: ECD_03704

58. Phosphatidylserine syntase (n-C16:1) (PSSA161), EC 2.7.8.8
   CDP-1,2-dihexadec-9-enoylglycerol + L-Serine -> CMP + H+ + phosphatidylserine (dihexadec-9-enoyl, n-C16:1)  (cytoplasm)
   Genes: ECD_02479

59. Phosphatidylserine decarboxylase (n-C16:1) (PSD161), EC 4.1.1.65
   H+ + phosphatidylserine (dihexadec-9-enoyl, n-C16:1) -> CO2 + phosphatidylethanolamine (dihexadec-9enoyl, n-C16:1)  (cytoplasm)
   Genes: ECD_04030

60. cyclopropane fatty acid synthase (Phosphatidylethanolamine, n-C16:0) (CFAS160E), EC 2.1.1.79
   2 S-Adenosyl-L-methionine + phosphatidylethanolamine (dihexadec-9enoyl, n-C16:1) -> 2 S-Adenosyl-L-homocysteine + cyclopropane phosphatidylethanolamine (dihexadec-9,10-cyclo-anoyl, n-C16:0 cyclo) + 2 H+  (cytoplasm)
   Genes: ECD_01632

61. acyl-phosphate:glycerol-3-phosphate acyltransferase (C18:0) (APG3PAT180)
   Glycerol 3-phosphate + Octadecanoyl-phosphate (n-C18:0) -> 1-octadecanoyl-sn-glycerol 3-phosphate + H+ + Phosphate  (cytoplasm)
   Genes: ECD_02929

62. 1-octadecanoyl-sn-glycerol 3-phosphate O-acyltransferase (n-C18:0) (AGPAT180), EC 2.3.1.51
   1-octadecanoyl-sn-glycerol 3-phosphate + Octadecanoyl-ACP (n-C18:0ACP) -> acyl carrier protein + 1,2-dioctadecanoyl-sn-glycerol 3-phosphate  (cytoplasm)
   Genes: ECD_02890

63. CDP-diacylglycerol synthetase (n-C18:0) (DASYN180), EC 2.7.7.41
   CTP + H+ + 1,2-dioctadecanoyl-sn-glycerol 3-phosphate -> CDP-1,2-dioctadecanoylglycerol + Diphosphate  (cytoplasm)
   Genes: ECD_00173

64. CDP-Diacylglycerol pyrophostatase (n-C18:0) (CDAPPA180), EC 3.6.1.26
   CDP-1,2-dioctadecanoylglycerol + H2O -> CMP + 2 H+ + 1,2-dioctadecanoyl-sn-glycerol 3-phosphate  (cytoplasm)
   Genes: ECD_03803

65. Phosphatidate phosphatase (n-C18:0) (PAPA180)
   H2O + 1,2-dioctadecanoyl-sn-glycerol 3-phosphate -> 1,2-Diacyl-sn-glycerol (dioctadecanoyl, n-C18:0) + Phosphate  (cytoplasm)
   Genes: ECD_01255

66. diacylglycerol kinase (n-C18:0) (DAGK180)
   1,2-Diacyl-sn-glycerol (dioctadecanoyl, n-C18:0) + ATP -> ADP + H+ + 1,2-dioctadecanoyl-sn-glycerol 3-phosphate  (cytoplasm)
   Genes: ECD_03914

67. Phosphatidylglycerol synthase (n-C18:0) (PGSA180), EC 2.7.8.5
   CDP-1,2-dioctadecanoylglycerol + Glycerol 3-phosphate -> CMP + H+ + Phosphatidylglycerophosphate (dioctadecanoyl, n-C18:0)  (cytoplasm)
   Genes: ECD_01877

68. phosphatidylglycerol phosphate phosphatase (n-C18:0) (PGPP180), EC 3.1.3.27
   H2O + Phosphatidylglycerophosphate (dioctadecanoyl, n-C18:0) -> Phosphatidylglycerol (dioctadecanoyl, n-C18:0) + Phosphate  (cytoplasm)
   Genes: ECD_00366 or ECD_01255

69. Lysophospholipase L2 (acyltransferase, 2-acyl-glycerophosphoethanolamine, n-C18:0) (LPLIPAL2ATE180)
   2-Acyl-sn-glycero-3-phosphoethanolamine (n-C18:0) + Phosphatidylglycerol (dioctadecanoyl, n-C18:0) -> acyl phosphatidylglycerol (n-C18:0) + sn-Glycero-3-phosphoethanolamine  (cytoplasm)
   Genes: ECD_03704

70. Lysophospholipase L2 (acyltransferase, 2-acyl-glycerophosphoglycerol, n-C18:0) (LPLIPAL2ATG180)
   2-Acyl-sn-glycero-3-phosphoglycerol (n-C18:0) + Phosphatidylglycerol (dioctadecanoyl, n-C18:0) -> acyl phosphatidylglycerol (n-C18:0) + Glycerophosphoglycerol  (cytoplasm)
   Genes: ECD_03704

71. Phosphatidylserine syntase (n-C18:0) (PSSA180), EC 2.7.8.8
   CDP-1,2-dioctadecanoylglycerol + L-Serine -> CMP + H+ + phosphatidylserine (dioctadecanoyl, n-C18:0)  (cytoplasm)
   Genes: ECD_02479

72. Phosphatidylserine decarboxylase (n-C18:0) (PSD180), EC 4.1.1.65
   H+ + phosphatidylserine (dioctadecanoyl, n-C18:0) -> CO2 + phosphatidylethanolamine (dioctadecanoyl, n-C18:0)  (cytoplasm)
   Genes: ECD_04030

73. acyl-phosphate:glycerol-3-phosphate acyltransferase (C18:1) (APG3PAT181)
   Glycerol 3-phosphate + Octadecanoyl-phosphate (n-C18:1) -> 1-octadec-11-enoyl-sn-glycerol 3-phosphate + H+ + Phosphate  (cytoplasm)
   Genes: ECD_02929

74. 1-octadec-7-enoyl-sn-glycerol 3-phosphate O-acyltransferase (n-C18:1) (AGPAT181), EC 2.3.1.51
   1-octadec-11-enoyl-sn-glycerol 3-phosphate + cis-octadec-11-enoyl-[acyl-carrier protein] (n-C18:1) -> acyl carrier protein + 1,2-dioctadec-11-enoyl-sn-glycerol 3-phosphate  (cytoplasm)
   Genes: ECD_02890

75. CDP-diacylglycerol synthetase (n-C18:1) (DASYN181), EC 2.7.7.41
   CTP + H+ + 1,2-dioctadec-11-enoyl-sn-glycerol 3-phosphate -> CDP-1,2-dioctadec-11-enoylglycerol + Diphosphate  (cytoplasm)
   Genes: ECD_00173

76. CDP-Diacylglycerol pyrophostatase (n-C18:1) (CDAPPA181), EC 3.6.1.26
   CDP-1,2-dioctadec-11-enoylglycerol + H2O -> CMP + 2 H+ + 1,2-dioctadec-11-enoyl-sn-glycerol 3-phosphate  (cytoplasm)
   Genes: ECD_03803

77. Phosphatidate phosphatase (n-C18:1) (PAPA181)
   H2O + 1,2-dioctadec-11-enoyl-sn-glycerol 3-phosphate -> 1,2-Diacyl-sn-glycerol (dioctadec-11-enoyl, n-C18:1) + Phosphate  (cytoplasm)
   Genes: ECD_01255

78. diacylglycerol kinase (n-C18:1) (DAGK181)
   1,2-Diacyl-sn-glycerol (dioctadec-11-enoyl, n-C18:1) + ATP -> ADP + H+ + 1,2-dioctadec-11-enoyl-sn-glycerol 3-phosphate  (cytoplasm)
   Genes: ECD_03914

79. Phosphatidylglycerol synthase (n-C18:1) (PGSA181), EC 2.7.8.5
   CDP-1,2-dioctadec-11-enoylglycerol + Glycerol 3-phosphate -> CMP + H+ + Phosphatidylglycerophosphate (dioctadec-11-enoyl, n-C18:1)  (cytoplasm)
   Genes: ECD_01877

80. phosphatidylglycerol phosphate phosphatase (n-C18:1) (PGPP181), EC 3.1.3.27
   H2O + Phosphatidylglycerophosphate (dioctadec-11-enoyl, n-C18:1) -> Phosphatidylglycerol (dioctadec-11-enoyl, n-C18:1) + Phosphate  (cytoplasm)
   Genes: ECD_01255 or ECD_00366

81. cyclopropane fatty acid synthase (Phosphatidylglycerol, n-C18:0) (CFAS180G), EC 2.1.1.79
   2 S-Adenosyl-L-methionine + Phosphatidylglycerol (dioctadec-11-enoyl, n-C18:1) -> 2 S-Adenosyl-L-homocysteine + cyclopropane phosphatidylglycerol (dioctadec-11,12-cyclo-anoyl, n-C18:0 cyclo) + 2 H+  (cytoplasm)
   Genes: ECD_01632

82. Lysophospholipase L2 (acyltransferase, 2-acyl-glycerophosphoethanolamine, n-C18:1) (LPLIPAL2ATE181)
   2-Acyl-sn-glycero-3-phosphoethanolamine (n-C18:1) + Phosphatidylglycerol (dioctadec-11-enoyl, n-C18:1) -> acyl phosphatidylglycerol (n-C18:1) + sn-Glycero-3-phosphoethanolamine  (cytoplasm)
   Genes: ECD_03704

83. Lysophospholipase L2 (acyltransferase, 2-acyl-glycerophosphoglycerol, n-C18:1) (LPLIPAL2ATG181)
   2-Acyl-sn-glycero-3-phosphoglycerol (n-C18:1) + Phosphatidylglycerol (dioctadec-11-enoyl, n-C18:1) -> acyl phosphatidylglycerol (n-C18:1) + Glycerophosphoglycerol  (cytoplasm)
   Genes: ECD_03704

84. Phosphatidylserine syntase (n-C18:1) (PSSA181), EC 2.7.8.8
   CDP-1,2-dioctadec-11-enoylglycerol + L-Serine -> CMP + H+ + phosphatidylserine (dioctadec-11-enoyl, n-C18:1)  (cytoplasm)
   Genes: ECD_02479

85. Phosphatidylserine decarboxylase (n-C18:1) (PSD181), EC 4.1.1.65
   H+ + phosphatidylserine (dioctadec-11-enoyl, n-C18:1) -> CO2 + phosphatidylethanolamine (dioctadec-11-enoyl, n-C18:1)  (cytoplasm)
   Genes: ECD_04030

86. cyclopropane fatty acid synthase (Phosphatidylethanolamine, n-C18:0) (CFAS180E), EC 2.1.1.79
   2 S-Adenosyl-L-methionine + phosphatidylethanolamine (dioctadec-11-enoyl, n-C18:1) -> 2 S-Adenosyl-L-homocysteine + cyclopropane phosphatidylethanolamine (dioctadec-11,12-cyclo-anoyl, n-C18:0 cyclo) + 2 H+  (cytoplasm)
   Genes: ECD_01632

87. glycerol-3-phosphate acyltransferase (C12:0) (G3PAT120), EC 2.3.1.15
   Dodecanoyl-ACP (n-C12:0ACP) + Glycerol 3-phosphate -> 1-dodecanoyl-sn-glycerol 3-phosphate + acyl carrier protein  (cytoplasm)
   Genes: ECD_01090 and ECD_03913

88. glycerol-3-phosphate acyltransferase (C14:0) (G3PAT140), EC 2.3.1.15
   Glycerol 3-phosphate + Myristoyl-ACP (n-C14:0ACP) -> 1-tetradecanoyl-sn-glycerol 3-phosphate + acyl carrier protein  (cytoplasm)
   Genes: ECD_01090 and ECD_03913

89. glycerol-3-phosphate acyltransferase (C14:1) (G3PAT141), EC 2.3.1.15
   Glycerol 3-phosphate + cis-tetradec-7-enoyl-[acyl-carrier protein] (n-C14:1) -> 1-tetradec-7-enoyl-sn-glycerol 3-phosphate + acyl carrier protein  (cytoplasm)
   Genes: ECD_01090 and ECD_03913

90. glycerol-3-phosphate acyltransferase (C16:0) (G3PAT160), EC 2.3.1.15
   Glycerol 3-phosphate + Palmitoyl-ACP (n-C16:0ACP) -> 1-hexadecanoyl-sn-glycerol 3-phosphate + acyl carrier protein  (cytoplasm)
   Genes: ECD_01090 and ECD_03913

91. glycerol-3-phosphate acyltransferase (C16:1) (G3PAT161), EC 2.3.1.15
   Glycerol 3-phosphate + cis-hexadec-9-enoyl-[acyl-carrier protein] (n-C16:1) -> 1-hexadec-9-enoyl-sn-glycerol 3-phosphate + acyl carrier protein  (cytoplasm)
   Genes: ECD_01090 and ECD_03913

92. glycerol-3-phosphate acyltransferase (C18:0) (G3PAT180), EC 2.3.1.15
   Glycerol 3-phosphate + Octadecanoyl-ACP (n-C18:0ACP) -> 1-octadecanoyl-sn-glycerol 3-phosphate + acyl carrier protein  (cytoplasm)
   Genes: ECD_01090 and ECD_03913

93. glycerol-3-phosphate acyltransferase (C18:1) (G3PAT181), EC 2.3.1.15
   Glycerol 3-phosphate + cis-octadec-11-enoyl-[acyl-carrier protein] (n-C18:1) -> 1-octadec-11-enoyl-sn-glycerol 3-phosphate + acyl carrier protein  (cytoplasm)
   Genes: ECD_01090 and ECD_03913

94. Phosphatidylserine syntase (n-C14:0) (PSSA140)
   CDP-1,2-ditetradecanoylglycerol + L-Serine -> CMP + H+ + phosphatidylserine (ditetradecanoyl, n-C14:0)  (cytoplasm)
   Genes: ECD_02479

95. Phosphatidylserine decarboxylase (n-C14:0) (PSD140)
   H+ + phosphatidylserine (ditetradecanoyl, n-C14:0) -> CO2 + phosphatidylethanolamine (ditetradecanoyl, n-C14:0)  (cytoplasm)
   Genes: ECD_04030

96. Lysophospholipase L2 (acyltransferase, 2-acyl-glycerophosphoglycerol, n-C12:0) (LPLIPAL2ATG120)
   2-Acyl-sn-glycero-3-phosphoglycerol (n-C12:0) + Phosphatidylglycerol (didodecanoyl, n-C12:0) -> acyl phosphatidylglycerol (n-C12:0) + Glycerophosphoglycerol  (cytoplasm)
   Genes: ECD_03704

97. Phosphatidylserine syntase (n-C12:0) (PSSA120), EC 2.7.8.8
   CDP-1,2-didodecanoylglycerol + L-Serine -> CMP + H+ + phosphatidylserine (didodecanoyl, n-C12:0)  (cytoplasm)
   Genes: ECD_02479

98. Phosphatidylserine decarboxylase (n-C12:0) (PSD120), EC 4.1.1.65
   H+ + phosphatidylserine (didodecanoyl, n-C12:0) -> CO2 + phosphatidylethanolamine (didodecanoyl, n-C12:0)  (cytoplasm)
   Genes: ECD_04030

99. acylphosphatase (C12:0) (APH120)
   Dodecanoly-phosphate (n-C12:0) + H2O -> Dodecanoate (n-C12:0) + 2 H+ + Phosphate  (cytoplasm)
   Genes: ECD_00972

100. 2-acyl-glycerophospho-ethanolamine acyltransferase (n-C12:0) (2AGPEAT120)
   2-Acyl-sn-glycero-3-phosphoethanolamine (n-C12:0) + ATP + Dodecanoate (n-C12:0) -> AMP + phosphatidylethanolamine (didodecanoyl, n-C12:0) + Diphosphate  (cytoplasm)
   Genes: ECD_02684

101. 2-acyl-glycerophospho-glycerol acyltransferase (n-C12:0) (2AGPGAT120)
   2-Acyl-sn-glycero-3-phosphoglycerol (n-C12:0) + ATP + Dodecanoate (n-C12:0) -> AMP + Phosphatidylglycerol (didodecanoyl, n-C12:0) + Diphosphate  (cytoplasm)
   Genes: ECD_02684

102. acyl-(acyl carrier protein):phosphate acyltransferase (C14:0) (ACPPAT140)
   H+ + Myristoyl-ACP (n-C14:0ACP) + Phosphate -> acyl carrier protein + Tetradecanoyl-phosphate (n-C14:0)  (cytoplasm)
   Genes: ECD_01090 and ECD_01086

103. acylphosphatase (C14:0) (APH140)
   H2O + Tetradecanoyl-phosphate (n-C14:0) -> 2 H+ + Phosphate + tetradecanoate (n-C14:0)  (cytoplasm)
   Genes: ECD_00972

104. 2-acyl-glycerophospho-ethanolamine acyltransferase (n-C14:0) (2AGPEAT140)
   2-Acyl-sn-glycero-3-phosphoethanolamine (n-C14:0) + ATP + tetradecanoate (n-C14:0) -> AMP + phosphatidylethanolamine (ditetradecanoyl, n-C14:0) + Diphosphate  (cytoplasm)
   Genes: ECD_02684

105. 2-acyl-glycerophospho-glycerol acyltransferase (n-C14:0) (2AGPGAT140)
   2-Acyl-sn-glycero-3-phosphoglycerol (n-C14:0) + ATP + tetradecanoate (n-C14:0) -> AMP + Phosphatidylglycerol (ditetradecanoyl, n-C14:0) + Diphosphate  (cytoplasm)
   Genes: ECD_02684

106. acyl-(acyl carrier protein):phosphate acyltransferase (C14:1) (ACPPAT141)
   H+ + Phosphate + cis-tetradec-7-enoyl-[acyl-carrier protein] (n-C14:1) -> acyl carrier protein + Tetradecanoyl-phosphate (n-C14:1)  (cytoplasm)
   Genes: ECD_01090 and ECD_01086

107. acylphosphatase (C14:1) (APH141)
   H2O + Tetradecanoyl-phosphate (n-C14:1) -> 2 H+ + Phosphate + tetradecenoate (n-C14:1)  (cytoplasm)
   Genes: ECD_00972

108. 2-acyl-glycerophospho-ethanolamine acyltransferase (n-C14:1) (2AGPEAT141)
   2-Acyl-sn-glycero-3-phosphoethanolamine (n-C14:1) + ATP + tetradecenoate (n-C14:1) -> AMP + phosphatidylethanolamine (ditetradec-7-enoyl, n-C14:1) + Diphosphate  (cytoplasm)
   Genes: ECD_02684

109. 2-acyl-glycerophospho-glycerol acyltransferase (n-C14:1) (2AGPGAT141)
   2-Acyl-sn-glycero-3-phosphoglycerol (n-C14:1) + ATP + tetradecenoate (n-C14:1) -> AMP + Phosphatidylglycerol (ditetradec-7-enoyl, n-C14:1) + Diphosphate  (cytoplasm)
   Genes: ECD_02684

110. acyl-(acyl carrier protein):phosphate acyltransferase (C16:0) (ACPPAT160)
   H+ + Palmitoyl-ACP (n-C16:0ACP) + Phosphate -> acyl carrier protein + Hexadecanoyl-phosphate (n-C16:0)  (cytoplasm)
   Genes: ECD_01090 and ECD_01086

111. acylphosphatase (C16:0) (APH160)
   H2O + Hexadecanoyl-phosphate (n-C16:0) -> 2 H+ + Hexadecanoate (n-C16:0) + Phosphate  (cytoplasm)
   Genes: ECD_00972

112. 2-acyl-glycerophospho-ethanolamine acyltransferase (n-C16:0) (2AGPEAT160), EC 2.3.1.40
   2-Acyl-sn-glycero-3-phosphoethanolamine (n-C16:0) + ATP + Hexadecanoate (n-C16:0) -> AMP + phosphatidylethanolamine (dihexadecanoyl, n-C16:0) + Diphosphate  (cytoplasm)
   Genes: ECD_02684

113. 2-acyl-glycerophospho-glycerol acyltransferase (n-C16:0) (2AGPGAT160)
   2-Acyl-sn-glycero-3-phosphoglycerol (n-C16:0) + ATP + Hexadecanoate (n-C16:0) -> AMP + Phosphatidylglycerol (dihexadecanoyl, n-C16:0) + Diphosphate  (cytoplasm)
   Genes: ECD_02684

114. acyl-(acyl carrier protein):phosphate acyltransferase (C16:1) (ACPPAT161)
   H+ + cis-hexadec-9-enoyl-[acyl-carrier protein] (n-C16:1) + Phosphate -> acyl carrier protein + Hexadecanoyl-phosphate (n-C16:1)  (cytoplasm)
   Genes: ECD_01090 and ECD_01086

115. acylphosphatase (C16:1) (APH161)
   H2O + Hexadecanoyl-phosphate (n-C16:1) -> 2 H+ + Hexadecenoate (n-C16:1) + Phosphate  (cytoplasm)
   Genes: ECD_00972

116. 2-acyl-glycerophospho-ethanolamine acyltransferase (n-C16:1) (2AGPEAT161)
   2-Acyl-sn-glycero-3-phosphoethanolamine (n-C16:1) + ATP + Hexadecenoate (n-C16:1) -> AMP + phosphatidylethanolamine (dihexadec-9enoyl, n-C16:1) + Diphosphate  (cytoplasm)
   Genes: ECD_02684

117. 2-acyl-glycerophospho-glycerol acyltransferase (n-C16:1) (2AGPGAT161)
   2-Acyl-sn-glycero-3-phosphoglycerol (n-C16:1) + ATP + Hexadecenoate (n-C16:1) -> AMP + Phosphatidylglycerol (dihexadec-9-enoyl, n-C16:1) + Diphosphate  (cytoplasm)
   Genes: ECD_02684

118. acyl-(acyl carrier protein):phosphate acyltransferase (C18:0) (ACPPAT180)
   H+ + Octadecanoyl-ACP (n-C18:0ACP) + Phosphate -> acyl carrier protein + Octadecanoyl-phosphate (n-C18:0)  (cytoplasm)
   Genes: ECD_01090 and ECD_01086

119. acylphosphatase (C18:0) (APH180)
   H2O + Octadecanoyl-phosphate (n-C18:0) -> 2 H+ + octadecanoate (n-C18:0) + Phosphate  (cytoplasm)
   Genes: ECD_00972

120. 2-acyl-glycerophospho-ethanolamine acyltransferase (n-C18:0) (2AGPEAT180), EC 2.3.1.40
   2-Acyl-sn-glycero-3-phosphoethanolamine (n-C18:0) + ATP + octadecanoate (n-C18:0) -> AMP + phosphatidylethanolamine (dioctadecanoyl, n-C18:0) + Diphosphate  (cytoplasm)
   Genes: ECD_02684

121. 2-acyl-glycerophospho-glycerol acyltransferase (n-C18:0) (2AGPGAT180)
   2-Acyl-sn-glycero-3-phosphoglycerol (n-C18:0) + ATP + octadecanoate (n-C18:0) -> AMP + Phosphatidylglycerol (dioctadecanoyl, n-C18:0) + Diphosphate  (cytoplasm)
   Genes: ECD_02684

122. acyl-(acyl carrier protein):phosphate acyltransferase (C18:1) (ACPPAT181)
   H+ + cis-octadec-11-enoyl-[acyl-carrier protein] (n-C18:1) + Phosphate -> acyl carrier protein + Octadecanoyl-phosphate (n-C18:1)  (cytoplasm)
   Genes: ECD_01090 and ECD_01086

123. acylphosphatase (C18:1) (APH181)
   H2O + Octadecanoyl-phosphate (n-C18:1) -> 2 H+ + octadecenoate (n-C18:1) + Phosphate  (cytoplasm)
   Genes: ECD_00972

124. 2-acyl-glycerophospho-ethanolamine acyltransferase (n-C18:1) (2AGPEAT181)
   2-Acyl-sn-glycero-3-phosphoethanolamine (n-C18:1) + ATP + octadecenoate (n-C18:1) -> AMP + phosphatidylethanolamine (dioctadec-11-enoyl, n-C18:1) + Diphosphate  (cytoplasm)
   Genes: ECD_02684